One subsystem of Model Exported from COBRA Toolbox (emilpaulitz/PCM), a genome-scale metabolic model of an organism or community that the file does not name: 3 reactions and 4 genes.

reaction | equation | compartment | EC | gene rule | PMID
Phosphoglucomutase | beta-D-glucose 6-phosphate ⇌ Glucose 1-phosphate | chloroplast | 5.4.2.2 | LOC116247917 or lcl_NC_045139.1_prot_XP_031476228.1_3477 or lcl_NC_045139.1_prot_XP_049931925.1_3478 or lcl_NC_045145.1_prot_XP_031491386.1_1423 | -
alpha-D-glucose 1,6-phosphomutase | 2 H+, proton + Glucose 1-phosphate ⇌ D-Glucose 6-phosphate | chloroplast | 5.4.2.2 | LOC116247917 or lcl_NC_045139.1_prot_XP_031476228.1_3477 or lcl_NC_045139.1_prot_XP_049931925.1_3478 | -
D-glucono-1,5-lactone lactonohydrolase | H2O, water + D-Glucono-1,5-lactone → D-Gluconic acid | chloroplast | 3.1.1.17 | - | -

Subsystem: MetaCyc:glucose and glucose-1-phosphate degradation